Pantothenate and CoA biosynthesis - Ruminococcus sp. FMB-CY1
KEGG pathway ruc00770
Organism: Ruminococcus sp. FMB-CY1 (Prokaryotes > Bacteria > Clostridia > Ruminococcus)
Genes are placed on KEGG's reference pathway by orthology. The organism may not use every step.
Only part of this genome's gene assignments is listed here.
Class: Metabolism > Metabolism of cofactors and vitamins

## Coenzyme A biosynthesis, pantothenate => CoA (module M00120, complete in this genome)
1) Pantothenate => D-4'-Phosphopantothenate. Reaction R03018.
2) D-4'-Phosphopantothenate => (R)-4'-Phosphopantothenoyl-L-cysteine. CTP + D-4'-Phosphopantothenate + L-Cysteine <=> CMP + Diphosphate + (R)-4'-Phosphopantothenoyl-L-cysteine (R04231, EC 6.3.2.5). Catalysed by phosphopantothenoylcysteine decarboxylase / phosphopantothenate---cysteine ligase: coaBC (LCN94_00795).
3) (R)-4'-Phosphopantothenoyl-L-cysteine => Pantetheine 4'-phosphate. (R)-4'-Phosphopantothenoyl-L-cysteine <=> Pantetheine 4'-phosphate + CO2 (R03269, EC 4.1.1.36). Catalysed by phosphopantothenoylcysteine decarboxylase / phosphopantothenate---cysteine ligase: coaBC.
4) Pantetheine 4'-phosphate <=> Dephospho-CoA. ATP + Pantetheine 4'-phosphate <=> Diphosphate + Dephospho-CoA (R03035, EC 2.7.7.3). Catalysed by pantetheine-phosphate adenylyltransferase: coaD (LCN94_02000).
5) Dephospho-CoA => CoA. ATP + Dephospho-CoA <=> ADP + CoA (R00130, EC 2.7.1.24). Catalysed by dephospho-CoA kinase: coaE (LCN94_01305).

## Pantothenate biosynthesis, valine/L-aspartate => pantothenate (module M00119, partly present)
1) L-Valine <=> 3-Methyl-2-oxobutanoic acid. L-Valine + 2-Oxoglutarate <=> 3-Methyl-2-oxobutanoic acid + L-Glutamate (R01214, EC 2.6.1.42). Catalysed by branched-chain amino acid aminotransferase: LCN94_03070.
2) 3-Methyl-2-oxobutanoic acid => 2-Dehydropantoate. 5,10-Methylenetetrahydrofolate + 3-Methyl-2-oxobutanoic acid + H2O <=> Tetrahydrofolate + 2-Dehydropantoate (R01226, EC 2.1.2.11). Catalysed by 3-methyl-2-oxobutanoate hydroxymethyltransferase: panB (LCN94_00780).
3) 2-Dehydropantoate <=> (R)-Pantoate. Reaction R02472.
4) New starting compound: L-Aspartate => beta-Alanine. Reaction R00489.
5) (R)-Pantoate + beta-Alanine => Pantothenate. ATP + (R)-Pantoate + beta-Alanine <=> AMP + Diphosphate + Pantothenate (R02473, EC 6.3.2.1). Catalysed by pantoate--beta-alanine ligase: panC (LCN94_00785).

## Further reactions
- Pyruvate => (S)-2-Acetolactate. (S)-2-Acetolactate + CO2 <=> 2 Pyruvate (R00226, EC 2.2.1.6). Catalysed by acetolactate synthase I/II/III large subunit: ilvB (LCN94_00510), ilvB (LCN94_02475); acetolactate synthase I/III small subunit: ilvN (LCN94_02480).
- (S)-2-Acetolactate => (R)-2,3-Dihydroxy-3-methylbutanoate. (R)-2,3-Dihydroxy-3-methylbutanoate + NADP+ <=> (S)-2-Acetolactate + NADPH + H+ (R04439, EC 1.1.1.86). Catalysed by ketol-acid reductoisomerase: ilvC (LCN94_02485).
- (R)-2,3-Dihydroxy-3-methylbutanoate => 3-Methyl-2-oxobutanoic acid. (R)-2,3-Dihydroxy-3-methylbutanoate <=> 3-Methyl-2-oxobutanoic acid + H2O (R04441, EC 4.2.1.9). Catalysed by dihydroxy-acid dehydratase: ilvD (LCN94_09055).

## Modules complete in this genome
- Valine/isoleucine biosynthesis, pyruvate => valine / 2-oxobutanoate => isoleucine (M00019)
- Coenzyme A biosynthesis, pantothenate => CoA (M00120)
